One subsystem of SRR9205866.asm1 (Gibbons-Lab/2021_microbiome_course_data), a genome-scale metabolic model of an organism or community that the file does not name: 18 reactions and 18 genes.
The model file names no subsystems; reactions are grouped by the subsystem or pathway that their identifiers have in BiGG, VMH, KEGG or MetaCyc, so a group may be only a fragment of its pathway.

1. Alcohol dehydrogenase (butanol) NADP depnedent, EC 1.1.1.-, 1.1.1.1, 1.1.1.188, 1.1.1.2, 1.1.1.21
   Butanol + Nicotinamide adenine dinucleotide phosphate -> Butanal + H+ + Nicotinamide adenine dinucleotide phosphate - reduced  (cytosol)
   Genes: k141_104_180

2. Butanol synthase, EC 1.1.1.-
   Butanal + H+ + Nicotinamide adenine dinucleotide - reduced <-> 1-Butanol + Nicotinamide adenine dinucleotide  (cytosol)
   Genes: k141_104_180 or k141_104_189 or k141_1_38

3. Butanol synthase (NADPH), EC 1.1.1.-, 1.1.1.1, 1.1.1.188, 1.1.1.2, 1.1.1.21
   Butanal + H+ + Nicotinamide adenine dinucleotide phosphate - reduced -> 1-Butanol + Nicotinamide adenine dinucleotide phosphate  (cytosol)
   Genes: k141_104_180

4. 3-HYDROXYBUTYRATE-DEHYDROGENASE-RXN, EC 1.1.1.30
   (R)-3-Hydroxybutanoate + Nicotinamide adenine dinucleotide <-> Acetoacetate + H+ + Nicotinamide adenine dinucleotide - reduced  (cytosol)
   Genes: k141_114_104 or k141_17_21

5. R R  butanediol dehydrogenase, EC 1.1.1.4
   R R 2 3 Butanediol + Nicotinamide adenine dinucleotide <-> R Acetoin + H+ + Nicotinamide adenine dinucleotide - reduced  (cytosol)
   Genes: k141_39_2 or k141_68_144

6. Acetoin dehydrogenase, EC 1.1.1.303
   R Acetoin + Nicotinamide adenine dinucleotide -> Diacetyl + H+ + Nicotinamide adenine dinucleotide - reduced  (cytosol)
   Genes: k141_94_142

7. ACTD_1
   Diacetyl + Nicotinamide adenine dinucleotide - reduced + H+ -> R Acetoin + Nicotinamide adenine dinucleotide  (cytosol)
   Genes: k141_32_12

8. Acetoin dehydrogenase
   R Acetoin + Nicotinamide adenine dinucleotide phosphate -> Diacetyl + H+ + Nicotinamide adenine dinucleotide phosphate - reduced  (cytosol)
   Genes: k141_94_142

9. SAOR
   Diacetyl + Nicotinamide adenine dinucleotide - reduced + H+ -> S-acetoin + Nicotinamide adenine dinucleotide  (cytosol)
   Genes: k141_32_12

10. AAAN
   Acetaldehyde + Acetyl-CoA + H+ + Nicotinamide adenine dinucleotide - reduced <-> S-acetoin + Coenzyme A + Nicotinamide adenine dinucleotide  (cytosol)
   Genes: k141_75_85 and k141_75_88

11. Butyrate kinase, EC 2.7.2.7
   ATP + Butyrate (n-C4:0) <-> ADP + Butanoyl phosphate  (cytosol)
   Genes: k141_79_168

12. Phosphate butyryltransferase, EC 2.3.1.19
   Butanoyl-CoA + Phosphate <-> Butanoyl phosphate + Coenzyme A  (cytosol)
   Genes: k141_65_49 or k141_79_169

13. HCO3 equilibration reaction, EC 4.2.1.1
   CO2 + H2O <-> H+ + Bicarbonate  (cytosol)
   Genes: k141_107_42 or k141_20_13 (can also be spontaneous)

14. HMGL_2
   Hydroxymethylglutaryl CoA -> Acetoacetate + Acetyl-CoA  (cytosol)
   Genes: k141_114_60

15. T2ECR
   Crotonoyl-CoA + H+ + Nicotinamide adenine dinucleotide phosphate - reduced -> Butanoyl-CoA + Nicotinamide adenine dinucleotide phosphate  (cytosol)
   Genes: k141_45_18

16. BNOCA
   Butanoyl-CoA + H+ + Nicotinamide adenine dinucleotide phosphate - reduced -> Butanal + Coenzyme A + Nicotinamide adenine dinucleotide phosphate  (cytosol)
   Genes: k141_104_180

17. Butyryl-coA reductase (NADH), EC 1.2.1.10, 1.2.1.57, 1.2.1.87
   Butanoyl-CoA + H+ + Nicotinamide adenine dinucleotide - reduced -> Butanal + Coenzyme A + Nicotinamide adenine dinucleotide  (cytosol)
   Genes: k141_104_180

18. VACOAI_2
   4 H+ + Vinylacetyl-CoA <-> Crotonyl-CoA  (cytosol)

Genes: k141_75_85, k141_75_88, k141_94_142, k141_32_12, k141_104_180, k141_114_104, k141_17_21, k141_39_2, k141_68_144, k141_104_189, k141_1_38, k141_79_168, k141_107_42, k141_20_13, k141_114_60, k141_65_49, k141_79_169, k141_45_18

Subsystem: Butanoate metabolism